Cobalamin transport and metabolism - Klebsiella pneumoniae 32192
KEGG pathway kpne04980
Organism: Klebsiella pneumoniae 32192 (Prokaryotes > Bacteria > Enterobacteria > Klebsiella)
Derived from the reference map by orthology, which does not show that the pathway is active here.
Class: Organismal Systems > Digestive system

Interactions and regulation (reference wiring, genes placed by orthology):
  Key: -> activation, -| inhibition, => induced expression, =| repressed expression, --- binding, -+- dissociation, ..> indirect effect, -/- lost interaction, ... state change.
  KU54_003295 [MMAB] -> Cob(II)alamin (binding/association)

Genes:
  KU54_003295: ATP--cobalamin adenosyltransferase [K00798; EC 2.5.1.17]
  metH (KU54_025420): B12-dependent methionine synthase [K00548; EC 2.1.1.13]
